Pyrimidine metabolism in an organism or community that the file does not name
Subsystem of gapfilled_cpd15432_c0 (C-CoMP-STC/GEM-mit1002), a genome-scale metabolic model of an organism or community that the file does not name. It holds 71 reactions and 32 genes.
The model file names no subsystems; reactions are grouped by the subsystem or pathway that their identifiers have in BiGG, VMH, KEGG or MetaCyc, so a group may be only a fragment of its pathway.

- ATP + CMP + H+ <=> ADP + CDP in the cytosol. ATP:CMP phosphotransferase (EC 2.7.4.14, 2.7.4.25), encoded by 2105.
- H2O + CDP => Phosphate + CMP + 2 H+ in the cytosol. CDP phosphohydrolase (EC 3.6.1.5, 3.6.1.6), encoded by 476.
- CDP + trdrd => H2O + dCDP + trdox in the cytosol. 2'-Deoxycytidine diphosphate:oxidized-thioredoxin 2'-oxidoreductase (EC 1.17.4.1), encoded by 2111 or 2110.
- ATP + dCDP <=> ADP + dCTP in the cytosol. ATP:dCDP phosphotransferase (EC 2.7.4.6), encoded by 2695.
- dCTP + Cytidine <=> CMP + H+ + dCDP in the cytosol. dCTP:cytidine 5'-phosphotransferase (EC 2.7.1.48), encoded by 3386.
- ATP + H+ + dCMP <=> ADP + dCDP in the cytosol. ATP:dCMP phosphotransferase (EC 2.7.4.14, 2.7.4.25), encoded by 2105.
- Uridine + dCTP <=> H+ + UMP + dCDP in the cytosol. dCTP:uridine 5'-phosphotransferase (EC 2.7.1.48), encoded by 3386.
- dATP + Uridine <=> H+ + UMP + dADP in the cytosol. dATP:uridine 5'-phosphotransferase (EC 2.7.1.48), encoded by 3386.
- H2O + UMP => Phosphate + Uridine in the cytosol. Uridine 5'-monophosphate phosphohydrolase (EC 3.1.3.5), encoded by 849 or 498 or 684.
- Uridine + TTP => H+ + UMP + dTDP in the cytosol. dTTP:uridine 5'-phosphotransferase (EC 2.7.1.48), encoded by 3386.
- dGTP + Uridine <=> H+ + UMP + dGDP in the cytosol. dGTP:uridine 5'-phosphotransferase (EC 2.7.1.48), encoded by 3386.
- ATP + H+ + UMP <=> ADP + UDP in the cytosol. ATP:UMP phosphotransferase (EC 2.7.4.14, 2.7.4.22, 2.7.4.4), encoded by 980.
- Uridine + dUTP <=> H+ + UMP + dUDP in the cytosol. dUTP:uridine 5'-phosphotransferase (EC 2.7.1.48), encoded by 3386.
- ITP + Uridine <=> H+ + IDP + UMP in the cytosol. ITP:uridine 5'-phosphotransferase (EC 2.7.1.48), encoded by 3386.
- ITP + Cytidine <=> CMP + H+ + IDP in the cytosol. ITP:cytidine 5'-phosphotransferase (EC 2.7.1.48), encoded by 3386.
- dUTP + Cytidine <=> CMP + H+ + dUDP in the cytosol. dUTP:cytidine 5'-phosphotransferase (EC 2.7.1.48), encoded by 3386.
- ATP + dUDP <=> ADP + dUTP in the cytosol. ATP:dUDP phosphotransferase (EC 2.7.4.6), encoded by 2695.
- ATP + H+ + dUMP <=> ADP + dUDP in the cytosol. ATP:dUMP phosphotransferase (EC 2.7.4.4, 2.7.4.9), encoded by 1669.
- dGTP + Cytidine <=> CMP + H+ + dGDP in the cytosol. dGTP:cytidine 5'-phosphotransferase (EC 2.7.1.48), encoded by 3386.
- ATP + dTDP <=> ADP + TTP in the cytosol. ATP:dTDP phosphotransferase (EC 2.7.4.6), encoded by 2695.
- TTP + Cytidine => CMP + H+ + dTDP in the cytosol. dTTP:cytidine 5'-phosphotransferase (EC 2.7.1.48), encoded by 3386.
- ATP + H+ + dTMP <=> ADP + dTDP in the cytosol. ATP:dTMP phosphotransferase (EC 2.7.4.12, 2.7.4.13, 2.7.4.9), encoded by 1669.
- UTP + Uridine => UDP + H+ + UMP in the cytosol. UTP:uridine 5'-phosphotransferase (EC 2.7.1.48), encoded by 3386.
- GTP + Uridine => GDP + H+ + UMP in the cytosol. GTP:uridine 5'-phosphotransferase (EC 2.7.1.48), encoded by 3386.
- ATP + Uridine => ADP + H+ + UMP in the cytosol. ATP:uridine 5'-phosphotransferase (EC 2.7.1.48), encoded by 3386.
- H2O + Uridine <=> Uracil + D-Ribose in the cytosol. Uridine ribohydrolase (EC 3.2.2.3, 3.2.2.8), no gene assigned.
- Uracil + PRPP => PPi + H+ + UMP in the cytosol. UMP:diphosphate phospho-alpha-D-ribosyltransferase (EC 2.4.2.9), encoded by 2792.
- O2 + Uracil + FMNH2 => FMN + (2Z)-3-(carbamoylamino)prop-2-eneperoxoic acid in the cytosol. uracil,FMNH2:oxygen oxidoreductase (uracil hydroxylating, ring-opening) (EC 1.14.99.46), encoded by 3356.
- H2O + (2Z)-3-(carbamoylamino)prop-2-eneperoxoic acid <=> H+ + Carbamate + (2Z)-3-aminoprop-2-eneperoxoic acid in the cytosol. (Z)-3-ureidoacrylate-peracid amidohydrolase (EC 3.5.1.-, 3.5.1.110), encoded by 3355.
- H2O + (2Z)-3-(carbamoylamino)prop-2-enoate <=> H+ + Carbamate + (2Z)-3-aminoprop-2-enoate in the cytosol. Ureidoacrylate amidohydrolase (EC 3.5.1.110), encoded by 3355.
- (2Z)-3-aminoprop-2-enoate => (2Z)-3-aminoprop-2-eneperoxoic acid in the cytosol. R09982, encoded by 3354.
- H2O + H+ + (2Z)-3-aminoprop-2-enoate => NH3 + 3-Oxopropanoate in the cytosol. R09983 (EC 3.5.1.-), encoded by 3353.
- NADP + Hydracrylic acid <=> NADPH + H+ + 3-Oxopropanoate in the cytosol. 3-hydroxypropionate:NADP+ oxidoreductase (EC 1.1.1.-, 1.1.1.298), encoded by 3352.
- Phosphate + Uridine <=> Uracil + Ribose 1-phosphate in the cytosol. Uridine:phosphate alpha-D-ribosyltransferase (EC 2.4.2.2, 2.4.2.3), no gene assigned.
- NAD + Hydrouracil <=> NADH + H+ + Uracil in the cytosol. 5,6-Dihydrouracil:NAD+ oxidoreductase (EC 1.3.1.1), no gene assigned.
- NADP + Hydrouracil <=> NADPH + H+ + Uracil in the cytosol. 5,6-Dihydrouracil:NADP+ oxidoreductase (EC 1.3.1.2), no gene assigned.
- dATP + Cytidine <=> CMP + H+ + dADP in the cytosol. dATP:cytidine 5'-phosphotransferase (EC 2.7.1.48), encoded by 3386.
- H2O + H+ + dCTP => NH3 + dUTP in the cytosol. dCTP aminohydrolase (EC 3.5.4.13), encoded by 2404.
- NADPH + H+ + trdox <=> NADP + trdrd in the cytosol. NADPH:oxidized-thioredoxin oxidoreductase (EC 1.6.4.5, 1.8.1.9), encoded by 1761.
- UDP + trdrd => H2O + dUDP + trdox in the cytosol. 2'-Deoxyuridine 5'-diphosphate:oxidized-thioredoxin 2'-oxidoreductase (EC 1.17.4.1), encoded by 2111 or 2110.
- ATP + CDP <=> ADP + CTP in the cytosol. ATP:CDP phosphotransferase (EC 2.7.4.6), encoded by 2695.
- H2O + CTP + H+ => NH3 + UTP in the cytosol. CTP aminohydrolase (EC 3.5.4.13), encoded by 2404.
- H2O + UTP => PPi + 2 H+ + UMP in the cytosol. Uridine triphosphate pyrophosphohydrolase (EC 3.6.1.19, 3.6.1.8), encoded by 775.
- H2O + ATP + L-Glutamine + UTP => ADP + Phosphate + L-Glutamate + CTP + 2 H+ in the cytosol. UTP:L-glutamine amido-ligase (ADP-forming) (EC 6.3.4.2), encoded by 928.
- H2O + CTP => PPi + CMP + 2 H+ in the cytosol. CTP diphosphohydrolase (diphosphate-forming) (EC 3.6.1.-, 3.6.1.65, 3.6.1.8), encoded by 775.
- ATP + NH3 + UTP => ADP + Phosphate + CTP + 2 H+ in the cytosol. UTP:ammonia ligase(ADP-forming) (EC 6.3.4.2), encoded by 928.
- UTP + Cytidine => UDP + CMP + H+ in the cytosol. UTP:cytidine 5'-phosphotransferase (EC 2.7.1.48), encoded by 3386.
- ATP + UDP <=> ADP + UTP in the cytosol. ATP:UDP phosphotransferase (EC 2.7.4.6), encoded by 2695.
- ATP + 2'-Deoxy-5-hydroxymethylcytidine-5'-diphosphate => ADP + 2'-Deoxy-5-hydroxymethylcytidine-5'-triphosphate in the cytosol. ATP:2'-deoxy-5-hydroxymethylcytidine-5'-diphosphate phosphotransferase (EC 2.7.4.6), encoded by 2695.
- H2O + dCMP => Phosphate + Deoxycytidine in the cytosol. 2'-Deoxycytidine 5'-monophosphate phosphohydrolase (EC 3.1.3.-, 3.1.3.5), encoded by 684 or 849 or 498.
- H2O + H+ + Deoxycytidine => NH3 + Deoxyuridine in the cytosol. Deoxycytidine aminohydrolase (EC 3.5.4.14, 3.5.4.5), encoded by 1839.
- ATP + Deoxyuridine => ADP + H+ + dUMP in the cytosol. ATP:deoxyuridine 5'-phosphotransferase (EC 2.7.1.21), encoded by 2788.
- H2O + dUMP => Phosphate + Deoxyuridine in the cytosol. 2'-Deoxyuridine 5'-monophosphate phosphohydrolase (EC 3.1.3.5), encoded by 684 or 849 or 498.
- 5-10-Methylenetetrahydrofolate + dUMP => dTMP + Dihydrofolate in the cytosol. 5,10-Methylenetetrahydrofolate:dUMP C-methyltransferase (EC 2.1.1.45), encoded by 631.
- H2O + dTMP => Phosphate + Thymidine in the cytosol. Thymidylate 5'-phosphohydrolase (EC 3.1.3.35, 3.1.3.5), encoded by 684 or 849 or 498.
- ATP + Thymidine => ADP + H+ + dTMP in the cytosol. ATP:thymidine 5'-phosphotransferase (EC 2.7.1.21), encoded by 2788.
- Phosphate + Thymidine <=> Thymine + deoxyribose-1-phosphate in the cytosol. thymidine:phosphate deoxy-alpha-D-ribosyltransferase (EC 2.4.2.2, 2.4.2.4), no gene assigned.
- PRPP + Orotate => PPi + H+ + Orotidylic acid in the cytosol. Orotidine-5'-phosphate:diphosphate phospho-alpha-D-ribosyl-transferase (EC 2.4.2.10), encoded by 3949.
- H+ + Orotidylic acid => CO2 + UMP in the cytosol. orotidine-5'-phosphate carboxy-lyase (UMP-forming) (EC 4.1.1.23), encoded by 2099.
- H2O + S-Dihydroorotate <=> H+ + N-Carbamoyl-L-aspartate in the cytosol. (S)-Dihydroorotate amidohydrolase (EC 3.5.2.3), encoded by 3628.
- H2O + CMP => Phosphate + Cytidine in the cytosol. Cytidine-5'-monophosphate phosphohydrolase (EC 3.1.3.5, 3.1.3.91), encoded by 849 or 498 or 684.
- GTP + Cytidine => GDP + CMP + H+ in the cytosol. GTP:cytidine 5'-phosphotransferase (EC 2.7.1.-, 2.7.1.48), encoded by 3386.
- ATP + Cytidine => ADP + CMP + H+ in the cytosol. ATP:cytidine 5'-phosphotransferase (EC 2.7.1.-, 2.7.1.213, 2.7.1.48), encoded by 3386.
- H2O + H+ + Cytidine => NH3 + Uridine in the cytosol. Cytidine aminohydrolase (EC 3.5.4.5), encoded by 1839.
- H2O + UppppU => UTP + H+ + UMP in the cytosol. P1,P4-bis(5'-uridyl)-tetraphosphate uridylohydrolase (EC 3.6.1.17), encoded by 723.
- H2O + UDP => Phosphate + 2 H+ + UMP in the cytosol. UDP phosphohydrolase (EC 3.6.1.5, 3.6.1.6), encoded by 476.
- H2O + 2 ATP + L-Glutamine + H2CO3 => 2 ADP + Phosphate + L-Glutamate + 2 H+ + Carbamoylphosphate in the cytosol. hydrogen-carbonate:L-glutamine amido-ligase (ADP-forming, carbamate-phosphorylating) (EC 6.3.5.5), encoded by 1414 and 1413.
- L-Aspartate + Carbamoylphosphate => Phosphate + H+ + N-Carbamoyl-L-aspartate in the cytosol. Carbamoyl-phosphate:L-aspartate carbamoyltransferase (EC 2.1.3.2), encoded by 406.
- H2O + CMP <=> ribose-5-phosphate + Cytosine in the cytosol. Cytidine-5'-monophosphate phosphoribohydrolase (EC 3.2.2.10), encoded by 961.
- H2O + H+ + Cytosine => NH3 + Uracil in the cytosol. Cytosine aminohydrolase (EC 3.5.4.1), no gene assigned.
- H2O + 2 H+ + 3-Ureidopropanoate => CO2 + NH3 + beta-Alanine in the cytosol. N-Carbamoyl-beta-alanine amidohydrolase (EC 3.5.1.6), no gene assigned.

Genes: 2105, 2695, 3386, 684, 849, 498, 2099, 3949, 3628, 775, 2788, 476, 2792, 928, 406, 723, 2404, 1414, 1413, 1669, 1839, 961, 2111, 2110, 980, 1761, 631, 3352, 3355, 3354, 3356, 3353